Eubacterium_SEED_model (itsamit/BovineGut), a genome-scale metabolic model of an organism or community that the file does not name: subsystems with one or two reactions
The model file names no subsystems; reactions are grouped by the subsystem or pathway that their identifiers have in BiGG, VMH, KEGG or MetaCyc, so a group may be only a fragment of its pathway.

methylglyoxal degradation VI
- NAD + (R)-1,2-Propanediol <=> NADH + H+ + D-Lactaldehyde in the cytosol_0. Propane 1 2 diol NAD plus oxidoreductase (EC 1.1.1.77), encoded by fig|6666666.1032887.peg.518.

Biosynthesis of siderophore group nonribosomal peptides
- H2O + Isochorismate => Pyruvate + 2,3-Dihydroxy-2,3-dihydrobenzoate in the cytosol_0. Isochorismate pyruvate-hydrolase (EC 3.3.2.1), encoded by fig|6666666.1032887.peg.2745.
- Isochorismate => Pyruvate + SALC in the cytosol_0. isochorismate pyruvate lyase salicylate forming (EC 4.2.99.21), encoded by fig|6666666.1032887.peg.1271.

S-adenosyl-L-methionine cycle I
- S-Ribosylhomocysteine => Homocysteine + 4-5-dihydroxy-2-3-pentanedione in the cytosol_0. S ribosylhomocysteine lyase (EC 4.4.1.21), encoded by fig|6666666.1032887.peg.2556.

superpathway of purines degradation in plants
- H2O + H+ + Guanosine <=> NH3 + Xanthosine in the cytosol_0. Guanosine aminohydrolase (EC 3.5.4.15), encoded by fig|6666666.1032887.peg.2289.

superpathway of (Kdo)2-lipid A biosynthesis
- D-Arabinose5-phosphate <=> D-Ribulose5-phosphate in the cytosol_0. D arabinose 5 phosphate aldose ketose isomerase (EC 5.3.1.13), encoded by fig|6666666.1032887.peg.763.

Ethylbenzene degradation
- H2O + 2-Hydroxy-6-oxo-octa-2,4-dienoate <=> H+ + Propionate + Oxopent-4-enoate in the cytosol_0. 2-Hydroxy-6-oxo-octa-2,4-dienoate acylhydrolase (EC 3.7.1.-), encoded by fig|6666666.1032887.peg.2174.

(aminomethyl)phosphonate degradation
- H2O + PPi => 2 Phosphate + H+ in the cytosol_0. diphosphate phosphohydrolase (EC 3.6.1.1), encoded by fig|6666666.1032887.peg.384.

Selenocompound metabolism
- ATP + Selenate <=> PPi + H+ + Adenylylselenate in the cytosol_0. ATP selenate adenylyltransferase (EC 2.7.7.4), encoded by fig|6666666.1032887.peg.1394.

Biosynthesis of 12-, 14- and 16-membered macrolides
- dTDP-D-desosamine + 10-Deoxymethynolide <=> dTDP + YC-17 in the cytosol_0. dTDP 3 dimethylamino 3 4 6 trideoxy alpha D glucopyranose 10 deoxymethynolide 3 dimethylamino 4 6 dideoxy alpha D glucosyltransferase (EC 2.4.1.277), encoded by fig|6666666.1032887.peg.3022.
- dTDP-D-desosamine + Narbonolide <=> dTDP + Narbomycin in the cytosol_0. dTDP 3 dimethylamino 3 4 6 trideoxy alpha D glucopyranose narbonolide 3 dimethylamino 4 6 dideoxy alpha D glucosyltransferase (EC 2.4.1.277), encoded by fig|6666666.1032887.peg.3022.

Phosphonate and phosphinate metabolism
- CTP + Ciliatine <=> PPi + H+ + CMPciliatine in the cytosol_0. CTP:ethanolamine-phosphate cytidylyltransferase (EC 2.7.7.14), encoded by fig|6666666.1032887.peg.2305.

2-deoxy-D-glucose 6-phosphate degradation
- NAD + 2-Deoxy-D-gluconate <=> NADH + H+ + 3-Dehydro-2-deoxy-D-gluconate in the cytosol_0. 2-deoxy-D-gluconate 3-dehydrogenase (EC 1.1.1.125), encoded by fig|6666666.1032887.peg.762.

pyruvate fermentation to opines
- H2O + NAD + beta-Alanopine <=> NADH + Pyruvate + H+ + beta-Alanine in the cytosol_0. N D 1 carboxyethyl beta alanine NAD plus oxidoreductase beta alanine forming (EC 1.5.1.26), encoded by fig|6666666.1032887.peg.3035.

poly(ribitol phosphate) wall teichoic acid biosynthesis I (B. subtilis)
- UDP-N-acetyl-D-mannosamine + Undecaprenyl diphospho N-acetyl-glucosamine <=> UDP + N-Acetyl-beta-D-mannosaminyl-1,4-N-acetyl-D- glucosaminyldiphosphoundecaprenol in the cytosol_0. UDP N acetyl D mannosamine N acetyl beta D glucosaminyldiphosphoundecaprenol beta 1 4 N acetylmannosaminyltransferase (EC 2.4.1.187), encoded by fig|6666666.1032887.peg.2951.

Steroid biosynthesis
- S-Adenosyl-L-methionine + Cycloartenol <=> S-Adenosyl-homocysteine + H+ + 24-Methylenecycloartanol in the cytosol_0. rxn07312 (EC 2.1.1.41), encoded by fig|6666666.1032887.peg.3037.
- S-Adenosyl-L-methionine + Zymosterol <=> S-Adenosyl-homocysteine + H+ + Fecosterol in the cytosol_0. S-Adenosyl-L-methionine:zymosterol C-methyltransferase (EC 2.1.1.41), encoded by fig|6666666.1032887.peg.3037.

fructan biosynthesis
- 2 Sucrose <=> D-Glucose + 1F-beta-D-Fructosylsucrose in the cytosol_0. sucrose sucrose 1 beta D fructosyltransferase (EC 2.4.1.99), encoded by fig|6666666.1032887.peg.435.

citrate lyase activation
- ATP + Dephospho-CoA <=> Adenine + 2'-(5''-triphosphoribosyl)-3'-dephospho-CoA in the cytosol_0. ATP 3 dephospho CoA 5 triphosphoribosyltransferase (EC 2.4.2.52, 2.7.8.25), encoded by fig|6666666.1032887.peg.1417.

Clavulanic acid biosynthesis
- L-Arginine + Glyceraldehyde3-phosphate <=> Phosphate + H+ + L-N2-(2-Carboxyethyl)arginine in the cytosol_0. rxn03762 (EC 2.5.1.66), encoded by fig|6666666.1032887.peg.1921.

acetyl-CoA fermentation to butanoate II
- NADP + 3-Hydroxybutanoyl-CoA <=> NADPH + 2 H+ + Acetoacetyl-CoA in the cytosol_0. (S)-3-Hydroxybutanoyl-CoA:NADP+ oxidoreductase (EC 1.1.1.157, 1.1.1.36), encoded by fig|6666666.1032887.peg.3544.

Arachidonic acid metabolism
- 2 GSH + 15(S)-HPETE <=> H2O + Oxidized glutathione + 15(S)-HETE in the cytosol_0. Glutathione: 15-HPETE oxidoreductase (EC 1.11.1.9), encoded by fig|6666666.1032887.peg.3224.
- 2 GSH + 5(S)-HPETE <=> H2O + Oxidized glutathione + 5-HETE in the cytosol_0. Glutathione: 5-HPETE oxidoreductase (EC 1.11.1.9), encoded by fig|6666666.1032887.peg.3224.

Ether lipid metabolism
- CMP + 2 H+ + Plasmenylethanolamine <=> CDPethanolamine + 1-Alkenyl-2-acylglycerol in the cytosol_0. rxn07261 (EC 2.7.8.1), encoded by fig|6666666.1032887.peg.635.
- CDPethanolamine + 1-Alkyl-2-acylglycerol <=> CMP + 2 H+ + 1-Alkyl-2-acylglycerophosphoethanolamine in the cytosol_0. CDPethanolamine 1 alkyl 2 acylglycerol ethanolaminephosphotransferase (EC 2.7.8.1), encoded by fig|6666666.1032887.peg.635.

Cyanoamino acid metabolism
- Formamide <=> H2O + HCN in the cytosol_0. formamide hydro lyase cyanide forming (EC 2.7.1.59, 4.2.1.66, 5.1.3.8), encoded by fig|6666666.1032887.peg.4024.
- (Z)-Phenylacetaldehyde oxime <=> H2O + Benzyl cyanide in the cytosol_0. (Z)-phenylacetaldehyde-oxime hydro-lyase (EC 4.99.1.7), encoded by fig|6666666.1032887.peg.2349.

succinoglycan biosynthesis
- UDP-galactose + Undecaprenylphosphate <=> UMP + alpha-D-Galactosyl-diphosphoundecaprenol in the cytosol_0. UDP galactose:undecaprenyl-phosphate galactose phosphotransferase (EC 2.7.8.6), encoded by fig|6666666.1032887.peg.1344 or fig|6666666.1032887.peg.2063 or fig|6666666.1032887.peg.2962.

Aminobenzoate degradation
- H2O + Dihydrophloroglucinol <=> H+ + 3-Hydroxy-5-oxohexanoate in the cytosol_0. rxn07622 (EC 3.7.1.-), encoded by fig|6666666.1032887.peg.2174.
- H+ + 4-Hydroxybenzoate <=> CO2 + Phenol in the cytosol_0. 4 hydroxybenzoate carboxy lyase phenol forming (EC 4.1.1.61), encoded by fig|6666666.1032887.peg.669.

Indole alkaloid biosynthesis
- S-Adenosyl-L-methionine + 16-Methoxy-2,3-dihydro-3-hydroxytabersonine <=> S-Adenosyl-homocysteine + H+ + Deacetoxyvindoline in the cytosol_0. S Adenosyl L methionine 16 methoxy 2 3 dihydro 3 hydroxytabersonine N methyltransferase (EC 2.1.1.99), encoded by fig|6666666.1032887.peg.836.

DDT degradation
- H2O + 6-Oxo-2-hydroxy-7-(4'-chlorophenyl)-3,8,8-trichloroocta-2E,4E,7E- trienoate <=> H+ + 2-(4'-Chlorophenyl)-3,3-dichloropropenoate + 2-Hydroxy-3-chloropenta-2,4-dienoate in the cytosol_0. rxn06905 (EC 3.7.1.-), encoded by fig|6666666.1032887.peg.2174.

superpathway of chorismate metabolism
- H2O + GTP => Formate + H+ + 7,8-Dihydroneopterin 3'-triphosphate in the cytosol_0. GTP 7,8-8,9-dihydrolase (EC 3.5.4.16), encoded by fig|6666666.1032887.peg.1981.
- Farnesylfarnesylgeraniol + 1-4-Dihydroxy-2-naphthoate => 2-Demethylmenaquinol 8 + CO2 + PPi in the cytosol_0. 1,4-dihydroxy-2-naphthoate octaprenyltransferase (EC 2.5.1.74), encoded by unknown gene.

Phenylpropanoid biosynthesis
- H2O + beta-D-Glucosyl-2-coumarinate <=> D-Glucose + 2-Coumarinate in the cytosol_0. beta-D-Glucosyl-2-coumarinate glucohydrolase (EC 3.2.1.21), encoded by fig|6666666.1032887.peg.3240.

Chloroalkane and chloroalkene degradation
- NAD + trans-3-Chloro-2-propene-1-ol <=> NADH + H+ + 3-Chloroallyl aldehyde in the cytosol_0. trans-3-Chloro-2-propene-1-ol:NAD+ oxidoreductase (EC 1.1.1.1), encoded by fig|6666666.1032887.peg.578 or fig|6666666.1032887.peg.3597.
- NAD + cis-3-Chloro-2-propene-1-ol <=> NADH + H+ + cis-3-Chloroallyl aldehyde in the cytosol_0. cis-3-Chloro-2-propene-1-ol:NAD+ oxidoreductase (EC 1.1.1.1), encoded by fig|6666666.1032887.peg.578 or fig|6666666.1032887.peg.3597.

rubber biosynthesis
- Isopentenyldiphosphate + Farnesyldiphosphate => PPi + H+ + trans,trans,cis-Geranylgeranyl diphosphate in the cytosol_0. Farnesyl diphosphate Isopentenyl diphosphate farnesyl cistransferase (EC 2.5.1.-), encoded by fig|6666666.1032887.peg.3337.

sophoraflavanone G biosynthesis
- DMAPP + Leachianone G <=> PPi + H+ + Sophoraflavanone G in the cytosol_0. dimethylallyl-diphosphate:leachianone-G 2''-dimethylallyltransferase (EC 2.5.1.71), encoded by fig|6666666.1032887.peg.1100.

Polyketide sugar unit biosynthesis
- dTDP-4-oxo-2,6-dideoxy-D-glucose <=> dTDP-4-oxo-2,6-dideoxy-L-mannose in the cytosol_0. dTDP-4-oxo-2,6-dideoxy-D-glucose 3,5-epimerase (EC 5.1.3.-), encoded by fig|6666666.1032887.peg.2914.

Tropane, piperidine and pyridine alkaloid biosynthesis
- Acetyl-CoA + Pseudotropine <=> CoA + Acetylpseudotropine in the cytosol_0. acetyl-CoA:pseudotropine O-acetyltransferase (EC 2.3.1.186), encoded by fig|6666666.1032887.peg.2594.

galactitol degradation
- NAD + Galactitol 1-phosphate <=> NADH + L-Tagatose 6-phosphate in the cytosol_0. galactitol-1-phosphate:NAD+ oxidoreductase (EC 1.1.1.251), encoded by fig|6666666.1032887.peg.1817.

Tryptophan metabolism
- H2O + NADP + 5-(2'-Formylethyl)-4,6-dihydroxypicolinate <=> NADPH + 2 H+ + 5-(2'-Carboxyethyl)-4,6-dihydroxypicolinate in the cytosol_0. rxn03366 (EC 1.2.1.-), encoded by fig|6666666.1032887.peg.18.
- H2O + NAD + 5-(2'-Formylethyl)-4,6-dihydroxypicolinate <=> NADH + 2 H+ + 5-(2'-Carboxyethyl)-4,6-dihydroxypicolinate in the cytosol_0. rxn03365 (EC 1.2.1.-), encoded by fig|6666666.1032887.peg.18.

superpathway of phospholipid biosynthesis II (plants)
- CTP + N-Methylethanolamine phosphate <=> PPi + CDP-N-methylethanolamine in the cytosol_0. CTP:N-methylethanolamine-phosphate cytidylyltransferase (EC 2.7.7.57), encoded by fig|6666666.1032887.peg.1892.

ATP biosynthesis
- ADP [cytosol_0] + Phosphate [cytosol_0] + 4 H+ [extracellular_0] <=> H2O [cytosol_0] + ATP [cytosol_0] + 3 H+ [cytosol_0]. F1 ATPase (EC 3.6.3.14, 7.1.2.2), encoded by unknown genes and (fig|6666666.1032887.peg.3634 or fig|6666666.1032887.peg.3278) and unknown gene and (fig|6666666.1032887.peg.3277) and (fig|6666666.1032887.peg.3632 or fig|6666666.1032887.peg.3280) and (fig|6666666.1032887.peg.3631 or fig|6666666.1032887.peg.3281) and unknown gene and (fig|6666666.1032887.peg.3279 or fig|6666666.1032887.peg.3633).

D-Alanine metabolism
- L-Alanine <=> D-Alanine in the cytosol_0. alanine racemase (EC 5.1.1.1), encoded by fig|6666666.1032887.peg.2349.
- 2 D-Alanine + ATP => ADP + Ala-Ala + Phosphate + H+ in the cytosol_0. D-AlanineD-Alanine ligase (ADP-forming) (EC 6.3.2.4), encoded by unknown gene.

Dioxin degradation
- H2O + 2-Hydroxy-6-oxo-(2'-aminophenyl)-hexa-2,4-dienoate <=> H+ + Anthranilate + Oxopent-4-enoate in the cytosol_0. 2-Hydroxy-6-oxo-(2'-aminophenyl)-hexa-2,4-dienoate benzoylhydrolase (EC 3.7.1.-, 3.7.1.13), encoded by fig|6666666.1032887.peg.2174.

Penicillin and cephalosporin biosynthesis
- H2O + Penam <=> H+ + Penicilloic acid in the cytosol_0. Penicillin hydrolase (EC 3.5.2.6), encoded by fig|6666666.1032887.peg.987 or fig|6666666.1032887.peg.253.

Caprolactam degradation
- H2O + O2 + Cyclohexanamine <=> NH3 + H2O2 + Cyclohexanone in the cytosol_0. Cyclohexylamine:oxygen oxidoreductase (deaminating) (EC 1.4.3.12), encoded by fig|6666666.1032887.peg.3538.

Lipopolysaccharide biosynthesis
- CTP + KDO => PPi + H+ + CMP-KDO in the cytosol_0. CTP:3-deoxy-D-manno-octulosonate cytidylyltransferase (EC 2.7.7.38), encoded by fig|6666666.1032887.peg.3338.

Xylene degradation
- H2O + 2-Hydroxy-6-oxo-7-methylocta-2,4-dienoate <=> H+ + Oxopent-4-enoate + Isobutyrate in the cytosol_0. 2-Hydroxy-6-oxo-7-methylocta-2,4-dienoate acylhydrolase (EC 3.7.1.-), encoded by fig|6666666.1032887.peg.2174.
- Acetate + H+ + Oxopent-4-enoate <=> H2O + 2-Hydroxy-6-oxo-hept-2,4-dienoate in the cytosol_0. 2-hydroxymuconic semi-aldehyde (m-xylene) (EC 3.7.1.-), encoded by fig|6666666.1032887.peg.2174.

lactose degradation II
- H2O + 3-Ketolactose <=> beta-D-Glucose + 3-Keto-beta-D-galactose in the cytosol_0. 3-Ketolactose galactohydrolase (EC 3.2.1.23), encoded by fig|6666666.1032887.peg.135 or fig|6666666.1032887.peg.2567 or fig|6666666.1032887.peg.405 or fig|6666666.1032887.peg.2198 or fig|6666666.1032887.peg.133 or fig|6666666.1032887.peg.293 or fig|6666666.1032887.peg.1157 or fig|6666666.1032887.peg.257 or fig|6666666.1032887.peg.1166 or fig|6666666.1032887.peg.291 or fig|6666666.1032887.peg.1806 or fig|6666666.1032887.peg.3127 or fig|6666666.1032887.peg.614 or fig|6666666.1032887.peg.905 or fig|6666666.1032887.peg.3295 or fig|6666666.1032887.peg.3066.

ophiobolin F biosynthesis
- Isopentenyldiphosphate + Geranylgeranyl diphosphate => PPi + H+ + pendp in the cytosol_0. geranylgeranyl diphosphate isopentenyl diphosphate transtransferase (EC 2.5.1.81), encoded by fig|6666666.1032887.peg.2249.

Nitrogen metabolism
- 16 H2O + 16 ATP + N2 + 8 Reducedferredoxin <=> 16 ADP + 16 Phosphate + 2 NH3 + 6 H+ + 8 Oxidizedferredoxin in the cytosol_0. reduced ferredoxin:dinitrogen oxidoreductase (ATP-hydrolysing) (EC 1.18.6.1), encoded by fig|6666666.1032887.peg.724.

Metabolism of xenobiotics by cytochrome P450
- NADH + H+ + Chloral hydrate <=> H2O + NAD + Trichloroethanol in the cytosol_0. Trichloroethanol:NAD+ oxidoreductase (EC 1.1.1.1), encoded by fig|6666666.1032887.peg.578 or fig|6666666.1032887.peg.3597.

Glycosphingolipid biosynthesis - ganglio series
- CMP-N-acetylneuraminate + GM3 <=> CMP + H+ + GD3 in the cytosol_0. CMP N acetylneuraminate alpha N acetylneuraminyl 2 3 beta D galactoside alpha 2 8 N acetylneuraminyltransferase (EC 2.4.99.8), encoded by fig|6666666.1032887.peg.3363.
- H2O + GM1 <=> Galactose + GM2 in the cytosol_0. D Galactosyl N acetyl D galactosaminyl N acetylneuraminyl D galactosyl D glucosylceramide galactohydrolase (EC 3.2.1.23), encoded by fig|6666666.1032887.peg.905 or fig|6666666.1032887.peg.3295 or fig|6666666.1032887.peg.3066 or fig|6666666.1032887.peg.257 or fig|6666666.1032887.peg.1166 or fig|6666666.1032887.peg.291 or fig|6666666.1032887.peg.3127 or fig|6666666.1032887.peg.1806 or fig|6666666.1032887.peg.614 or fig|6666666.1032887.peg.2198 or fig|6666666.1032887.peg.133 or fig|6666666.1032887.peg.293 or fig|6666666.1032887.peg.1157 or fig|6666666.1032887.peg.135 or fig|6666666.1032887.peg.2567 or fig|6666666.1032887.peg.405.

Zeatin biosynthesis
- ATP + DMAPP <=> PPi + H+ + Isopentenyl-ATP in the cytosol_0. 2-Isopentenyl-diphosphate:ATP delta2-isopentenyltransferase (EC 2.5.1.-, 2.5.1.112), encoded by fig|6666666.1032887.peg.1979.
- ADP + DMAPP <=> PPi + H+ + Isopentenyl-ADP in the cytosol_0. 2-Isopentenyl-diphosphate:ADP delta2-isopentenyltransferase (EC 2.5.1.-, 2.5.1.112), encoded by fig|6666666.1032887.peg.1979.

long-chain fatty acid activation
- ATP + CoA + ocdca => PPi + AMP + H+ + strcoa in the cytosol_0. acyl coenzyme A ligase (EC 6.2.1.3), encoded by fig|6666666.1032887.peg.3897 or fig|6666666.1032887.peg.417 or fig|6666666.1032887.peg.946 or fig|6666666.1032887.peg.2211 or fig|6666666.1032887.peg.1864 or fig|6666666.1032887.peg.2685 or fig|6666666.1032887.peg.2932.
- ATP + CoA + Myristic acid => PPi + AMP + H+ + Myristoyl-CoA in the cytosol_0. acyl coenzyme A ligase (EC 6.2.1.3), encoded by fig|6666666.1032887.peg.2932 or fig|6666666.1032887.peg.2685 or fig|6666666.1032887.peg.1864 or fig|6666666.1032887.peg.2211 or fig|6666666.1032887.peg.946 or fig|6666666.1032887.peg.417 or fig|6666666.1032887.peg.3897.

L-lysine biosynthesis V
- NADPH + H+ + N2-Acetyl-L-aminoadipyl-delta-phosphate => NADP + Phosphate + N2-Acetyl-L-aminoadipate semialdehyde in the cytosol_0. rxn04658 (EC 1.2.1.-), encoded by fig|6666666.1032887.peg.18.

Sesquiterpenoid and triterpenoid biosynthesis
- Farnesyldiphosphate <=> PPi + H+ + alpha-Farnesene in the cytosol_0. 2E 6E farnesyl diphosphate lyase 3E 6E alpha farnesene forming (EC 4.2.3.46), encoded by fig|6666666.1032887.peg.41.

arsenic detoxification (mammals)
- Arsenite [cytosol_0] <=> Arsenite [extracellular_0]. arsenite transporter via uniport, encoded by fig|6666666.1032887.peg.453.

Tyrosine metabolism
- NAD + 3,4-Dihydroxyphenylethyleneglycol <=> NADH + H+ + 3,4-Dihydroxymandelaldehyde in the cytosol_0. 3,4-Dihydroxyphenylethyleneglycol:NAD+ oxidoreductase (EC 1.1.1.1), encoded by fig|6666666.1032887.peg.578 or fig|6666666.1032887.peg.3597.
- H2O + L-Tyrosine => NH3 + Pyruvate + Phenol in the cytosol_0. L tyrosine phenol lyase deaminating pyruvate forming (EC 4.1.99.2), encoded by unknown gene.

sedoheptulose bisphosphate bypass
- ATP + Sedoheptulose7-phosphate <=> ADP + H+ + Sedoheptulose 1,7-bisphosphate in the cytosol_0. ATP:Sedoheptulose 7-phosphate 1-phosphotransferase (EC 2.7.1.11), encoded by fig|6666666.1032887.peg.3911 or fig|6666666.1032887.peg.3004 or fig|6666666.1032887.peg.1574.

Monoterpenoid biosynthesis
- H2O + Geranyldiphosphate <=> PPi + H+ + Linalool in the cytosol_0. geranyl-diphosphate diphosphate-lyase [(3R)-linalool-forming] (EC 4.2.3.26), encoded by fig|6666666.1032887.peg.521 or fig|6666666.1032887.peg.1108.

2'-deoxymugineic acid phytosiderophore biosynthesis
- 3 S-Adenosyl-L-methionine <=> 4 H+ + 3 5-Methylthioadenosine + Nicotianamine in the cytosol_0. S adenosyl L methionine S adenosyl L methionine 3 amino 3 carboxypropyltransferase (EC 2.5.1.43), encoded by fig|6666666.1032887.peg.3145.

L-leucine degradation I
- NAD + CoA + 4MOP => CO2 + Isovaleryl-CoA + NADH in the cytosol_0. 4 methyl 2 oxopentanoate NAD plus oxidoreductase CoA mehtylpropanoylating (EC 1.2.1.25), encoded by unknown gene.

enterobacterial common antigen biosynthesis
- Undecaprenylphosphate + UDP-N-acetylglucosamine => UMP + Undecaprenyl diphospho N-acetyl-glucosamine in the cytosol_0. UDP N acetyl D glucosamine undecaprenyl phosphate N acetyl D glucosamine phosphotransferase (EC 2.7.8.33), encoded by unknown gene.

L-isoleucine degradation I
- 3MOP + NAD + CoA => NADH + CO2 + 2-Methylbutyryl-CoA in the cytosol_0. S 3 methyl 2 oxopentanoate NAD plus 2 oxidoreductase CoA methylbutanoylating (EC 1.2.1.-, 1.2.1.25), encoded by unknown gene.

superpathway of branched chain amino acid biosynthesis
- NADP + (2R)-2,3-dihydroxy-3-methylbutanoate <=> (2S)-2-hydroxy-2-methyl-3-oxobutanoate + NADPH + H+ in the cytosol_0. (R)-2,3-Dihydroxy-3-methylbutanoate:NADP+ oxidoreductase (isomerizing) (EC 1.1.1.86), no gene assigned.

aerobic respiration I (cytochrome c)
- Succinate + Ubiquinone-8 <=> Fumarate + Ubiquinol-8 in the cytosol_0. fumarate reductase complex (i.e. FRD, involved in anaerobic respiration, repressed in aerobic respiration) (EC 1.3.5.1, 1.3.99.1), no gene assigned.

4-aminobutanoate degradation V
- 4-Hydroxybutyryl-CoA <=> H2O + Crotonyl-CoA in the cytosol_0. Unknown_Rxn (EC 4.2.1.120), no gene assigned.